Salmonella_enterica_subsp._enterica_serovar_Typhimurium_str._LT2_SEED_model (yw595/SEED): Synthesis and degradation of ketone bodies
Organism: Salmonella enterica subsp. enterica serovar Typhimurium str. LT2
3 reactions and 3 genes.
The model file names no subsystems; reactions are grouped by the subsystem or pathway that their identifiers have in BiGG, VMH, KEGG or MetaCyc, so a group may be only a fragment of its pathway.

1. (R)-3-Hydroxybutanoate:NAD+ oxidoreductase, EC 1.1.1.30
   NAD + (R)-3-Hydroxybutanoate ⇌ NADH + H+ + Acetoacetate  (cytosol)
   Genes: peg.3072

2. (S)-3-Hydroxy-3-methylglutaryl-CoA acetoacetate-lyase, EC 4.1.3.4
   HMG-CoA ⇌ Acetyl-CoA + Acetoacetate  (cytosol)
   Genes: peg.3305

3. (S)-3-Hydroxy-3-methylglutaryl-CoA acetoacetyl-CoA-lyase, EC 2.3.3.10
   H2O + Acetyl-CoA + Acetoacetyl-CoA → CoA + H+ + HMG-CoA  (cytosol)
   Genes: AUTOCOMPLETION

Genes: peg.3072, peg.3305, AUTOCOMPLETION